Pinene, camphor and geraniol degradation - Pseudomonas sp. NyZ201
KEGG pathway psny00907
Organism: Pseudomonas sp. NyZ201 (Prokaryotes > Bacteria > other Gammaproteobacteria > Pseudomonas)
Genes are placed on KEGG's reference pathway by orthology. The organism may not use every step.
Only part of this genome's gene assignments is listed here.
Class: Metabolism > Metabolism of terpenoids and polyketides

## Reactions
- 3-Hydroxy-3-(4-methylpent-3-en-1-yl)glutaryl-CoA => 7-Methyl-3-oxo-6-octenoyl-CoA. 3-Hydroxy-3-(4-methylpent-3-en-1-yl)glutaryl-CoA <=> 7-Methyl-3-oxo-6-octenoyl-CoA + Acetate (R08090, EC 4.1.3.4). Catalysed by hydroxymethylglutaryl-CoA lyase: ACPFMA_11450.
- 7-Methyl-3-oxo-6-octenoyl-CoA => 5-Methylhex-4-enoyl-CoA. 7-Methyl-3-oxo-6-octenoyl-CoA + CoA <=> 5-Methylhex-4-enoyl-CoA + Acetyl-CoA (R08091, EC 2.3.1.16). Catalysed by acetyl-CoA acyltransferase: ACPFMA_12000.
- (2E)-5-Methylhexa-2,4-dienoyl-CoA => 3-Hydroxy-5-methylhex-4-enoyl-CoA. (2E)-5-Methylhexa-2,4-dienoyl-CoA + H2O <=> 3-Hydroxy-5-methylhex-4-enoyl-CoA (R08093, EC 4.2.1.17). Catalysed by 3-hydroxyacyl-CoA dehydrogenase / enoyl-CoA hydratase / 3-hydroxybutyryl-CoA epimerase / enoyl-CoA isomerase: fadB (ACPFMA_08860).
- 3-Hydroxy-5-methylhex-4-enoyl-CoA => 5-Methyl-3-oxo-4-hexenoyl-CoA. 3-Hydroxy-5-methylhex-4-enoyl-CoA + NAD+ <=> 5-Methyl-3-oxo-4-hexenoyl-CoA + NADH + H+ (R08094, EC 1.1.1.35). Catalysed by 3-hydroxyacyl-CoA dehydrogenase / enoyl-CoA hydratase / 3-hydroxybutyryl-CoA epimerase / enoyl-CoA isomerase: fadB.
- 5-Methyl-3-oxo-4-hexenoyl-CoA => 3-Methylcrotonyl-CoA. 5-Methyl-3-oxo-4-hexenoyl-CoA + CoA <=> 3-Methylcrotonyl-CoA + Acetyl-CoA (R08095, EC 2.3.1.16). Catalysed by acetyl-CoA acyltransferase: ACPFMA_12000.
- (+)-Camphor => (+)-exo-5-Hydroxycamphor. Reduced putidaredoxin + (+)-Camphor + Oxygen <=> (+)-exo-5-Hydroxycamphor + Oxidized putidaredoxin + H2O (R03818, EC 1.14.15.1). Catalysed by putidaredoxin---NAD+ reductase: ACPFMA_13410.
- cis-2-Methyl-5-isopropylhexa-2,5-dienoyl-CoA => 3-Hydroxy-2,6-dimethyl-5-methylene-heptanoyl-CoA. cis-2-Methyl-5-isopropylhexa-2,5-dienoyl-CoA + H2O <=> 3-Hydroxy-2,6-dimethyl-5-methylene-heptanoyl-CoA (R06411, EC 4.2.1.17). Catalysed by 3-hydroxyacyl-CoA dehydrogenase / enoyl-CoA hydratase / 3-hydroxybutyryl-CoA epimerase / enoyl-CoA isomerase: fadB.
- trans-2-Methyl-5-isopropylhexa-2,5-dienoyl-CoA => 3-Hydroxy-2,6-dimethyl-5-methylene-heptanoyl-CoA. trans-2-Methyl-5-isopropylhexa-2,5-dienoyl-CoA + H2O <=> 3-Hydroxy-2,6-dimethyl-5-methylene-heptanoyl-CoA (R06412, EC 4.2.1.17). Catalysed by 3-hydroxyacyl-CoA dehydrogenase / enoyl-CoA hydratase / 3-hydroxybutyryl-CoA epimerase / enoyl-CoA isomerase: fadB.
- (-)-Camphor => (-)-3-exo-Hydroxycamphor. (-)-Camphor + Reduced putidaredoxin + Oxygen <=> (-)-3-exo-Hydroxycamphor + Oxidized putidaredoxin + H2O (R13092, EC 1.14.15.1). Catalysed by putidaredoxin---NAD+ reductase: ACPFMA_13410.
